# Metabolic pathways - Rhodococcus antarcticus (part 6 of 8)
KEGG pathway rant01100
Organism: Rhodococcus antarcticus (Prokaryotes > Bacteria > Actinomycetota > Rhodococcus)
Projected from a reference pathway through KEGG orthologs, so not all of it need apply to this organism.

Further reactions:
  D-Ribose 5-phosphate + D-Glyceraldehyde 3-phosphate + L-Glutamine <=> Pyridoxal phosphate. D-Ribose 5-phosphate + D-Glyceraldehyde 3-phosphate + L-Glutamine <=> Pyridoxal phosphate + L-Glutamate + 3 H2O + Orthophosphate (R10089, EC 4.3.3.6). Catalysed by pyridoxal 5'-phosphate synthase pdxS subunit: pdxS (RHODO2019_06630); pyridoxal 5'-phosphate synthase pdxT subunit: pdxT (RHODO2019_06640).
  2-Oxoadipate <=> Glutaryl-CoA. 2-Oxoadipate + CoA + NAD+ <=> Glutaryl-CoA + CO2 + NADH + H+ (R01933, EC 1.2.1.-). Catalysed by dihydrolipoyl dehydrogenase: lpdA.
  Malonyl-[acyl-carrier protein] + Hexadecanoyl-[acp] <=> 3-Oxostearoyl-[acp]. Hexadecanoyl-[acp] + Malonyl-[acyl-carrier protein] <=> 3-Oxostearoyl-[acp] + Acyl-carrier protein + CO2 (R07762, EC 2.3.1.179). Catalysed by 3-oxoacyl-[acyl-carrier-protein] synthase II: RHODO2019_10680.
  3-Oxostearoyl-[acp] <=> (3R)-3-Hydroxyoctadecanoyl-[acyl-carrier protein]. 3-Oxostearoyl-[acp] + NADPH + H+ <=> (3R)-3-Hydroxyoctadecanoyl-[acyl-carrier protein] + NADP+ (R07763, EC 1.1.1.100). Catalysed by 3-oxoacyl-[acyl-carrier protein] reductase: RHODO2019_05225, RHODO2019_17760.
  Retinol <=> Retinal. Retinol + NAD+ <=> Retinal + NADH + H+ (R02124, EC 1.1.1.1). Catalysed by S-(hydroxymethyl)glutathione dehydrogenase / alcohol dehydrogenase: RHODO2019_15865.
  CoA <=> Acyl-carrier protein. CoA + Apo-[acyl-carrier protein] <=> Adenosine 3',5'-bisphosphate + Acyl-carrier protein (R01625, EC 2.7.8.7). Catalysed by holo-[acyl-carrier protein] synthase: RHODO2019_02510.
  Hexadecanoyl-[acp] <=> Hexadecenoyl-[acyl-carrier protein]. Hexadecanoyl-[acp] + 2 Reduced ferredoxin + Oxygen + 2 H+ <=> Hexadecenoyl-[acyl-carrier protein] + 2 Oxidized ferredoxin + 2 H2O (R08161, EC 1.14.19.2). Catalysed by acyl-[acyl-carrier protein] desaturase: RHODO2019_00880.
  Acetoacetyl-CoA <=> Acetoacetate. Succinyl-CoA + Acetoacetate <=> Succinate + Acetoacetyl-CoA (R00410, EC 2.8.3.5). Catalysed by 3-oxoacid CoA-transferase subunit A: RHODO2019_00275; 3-oxoacid CoA-transferase subunit B: RHODO2019_00280.
  Acetoacetyl-CoA <=> Acetoacetate. ATP + Acetoacetate + CoA <=> AMP + Diphosphate + Acetoacetyl-CoA (R01357, EC 6.2.1.16). Catalysed by acetoacetyl-CoA synthetase: RHODO2019_05390.
  Acetoacetyl-CoA <=> (S)-3-Hydroxybutanoyl-CoA. (S)-3-Hydroxybutanoyl-CoA + NADP+ <=> Acetoacetyl-CoA + NADPH + H+ (R01976, EC 1.1.1.157). Catalysed by 3-hydroxybutyryl-CoA dehydrogenase: RHODO2019_03940, RHODO2019_17315.
  (S)-3-Hydroxybutanoyl-CoA <=> (R)-3-Hydroxybutanoyl-CoA (R03276, EC 5.1.2.3). Catalysed by 3-hydroxyacyl-CoA dehydrogenase / enoyl-CoA hydratase / 3-hydroxybutyryl-CoA epimerase: RHODO2019_05760.
  (R)-3-Hydroxybutanoyl-CoA <=> Poly-beta-hydroxybutyrate. n (R)-3-Hydroxybutanoyl-CoA <=> Poly-beta-hydroxybutyrate + n CoA (R04254, EC 2.3.1.304). Catalysed by poly[(R)-3-hydroxyalkanoate] polymerase subunit PhaC: RHODO2019_06240, RHODO2019_14560.
  Butanoyl-CoA <=> Crotonoyl-CoA. Butanoyl-CoA + NADP+ <=> Crotonoyl-CoA + NADPH + H+ (R09738, EC 1.3.1.86). Catalysed by crotonyl-CoA reductase: ccrA (RHODO2019_03955).
  Propanoyl-CoA <=> Enzyme N6-(S-propyldihydrolipoyl)lysine. Propanoyl-CoA + Enzyme N6-(dihydrolipoyl)lysine <=> CoA + Enzyme N6-(S-propyldihydrolipoyl)lysine (R10998, EC 2.3.1.168). Catalysed by 2-oxoisovalerate dehydrogenase E2 component (dihydrolipoyl transacylase): RHODO2019_17730.
  2,5-Dichloro-4-oxohex-2-enedioate <=> 2,5-Dichloro-carboxymethylenebut-2-en-4-olide. 2,5-Dichloro-carboxymethylenebut-2-en-4-olide + H2O <=> 2,5-Dichloro-4-oxohex-2-enedioate (R06835, EC 3.1.1.45). Catalysed by carboxymethylenebutenolidase: RHODO2019_15265, RHODO2019_15585, RHODO2019_15830, RHODO2019_16850.
  L-Glutamate <=> L-Glutamine. L-Glutamine + H2O <=> L-Glutamate + Ammonia (R00256, EC 3.5.1.2, 6.3.5.5). Catalysed by carbamoyl-phosphate synthase large subunit: carB; carbamoyl-phosphate synthase small subunit: carA; phosphoribosylformylglycinamidine synthase subunit PurQ / glutaminase: purQ.
  L-Glutamate <=> D-Glutamate (R00260, EC 5.1.1.3). Catalysed by glutamate racemase: murI (RHODO2019_11780).
  2-Oxoglutarate <=> L-Glutamate. 2 L-Glutamate + NADP+ <=> L-Glutamine + 2-Oxoglutarate + NADPH + H+ (R00114, EC 1.4.1.13). Catalysed by glutamate synthase (NADPH) large chain: gltB; glutamate synthase (NADPH) small chain: RHODO2019_09505, RHODO2019_13870.
  L-Glutamate <=> (S)-1-Pyrroline-5-carboxylate. (S)-1-Pyrroline-5-carboxylate + NAD+ + 2 H2O <=> L-Glutamate + NADH + H+ (R00707, EC 1.2.1.88). Catalysed by 1-pyrroline-5-carboxylate dehydrogenase: pruA.
  2-Oxoglutarate <=> L-Glutamate. L-Glutamate + NAD+ + H2O <=> 2-Oxoglutarate + Ammonia + NADH + H+ (R00243, EC 1.4.1.2). Catalysed by glutamate dehydrogenase: RHODO2019_11575.
  Glyoxylate <=> 2-Hydroxy-3-oxopropanoate. 2 Glyoxylate <=> 2-Hydroxy-3-oxopropanoate + CO2 (R00013, EC 4.1.1.47). Catalysed by tartronate-semialdehyde synthase: gcl (RHODO2019_13780).
  L-erythro-4-Hydroxyglutamate <=> L-1-Pyrroline-3-hydroxy-5-carboxylate. L-1-Pyrroline-3-hydroxy-5-carboxylate + NAD+ + 2 H2O <=> L-erythro-4-Hydroxyglutamate + NADH + H+ (R04444, EC 1.2.1.88). Catalysed by 1-pyrroline-5-carboxylate dehydrogenase: pruA.
  L-erythro-4-Hydroxyglutamate <=> L-1-Pyrroline-3-hydroxy-5-carboxylate. L-1-Pyrroline-3-hydroxy-5-carboxylate + NADP+ + 2 H2O <=> L-erythro-4-Hydroxyglutamate + NADPH + H+ (R04445, EC 1.2.1.88). Catalysed by 1-pyrroline-5-carboxylate dehydrogenase: pruA.
  L-erythro-4-Hydroxyglutamate <=> L-4-Hydroxyglutamate semialdehyde. L-erythro-4-Hydroxyglutamate + NADH + H+ <=> L-4-Hydroxyglutamate semialdehyde + NAD+ + H2O (R05051, EC 1.2.1.88). Catalysed by 1-pyrroline-5-carboxylate dehydrogenase: pruA.
  Glyoxylate <=> Glycolate. Glycolate + Acceptor <=> Glyoxylate + Reduced acceptor (R00476, EC 1.1.99.14). Catalysed by glycolate dehydrogenase FAD-linked subunit: RHODO2019_05325, RHODO2019_13585; glycolate dehydrogenase FAD-binding subunit: RHODO2019_05320; glycolate dehydrogenase iron-sulfur subunit: glcF.
  Hydroxypyruvate <=> 2-Hydroxy-3-oxopropanoate (R01394, EC 5.3.1.22). Catalysed by hydroxypyruvate isomerase: RHODO2019_13770.
  Glycine <=> L-Threonine. L-Threonine <=> Glycine + Acetaldehyde (R00751, EC 4.1.2.48). Catalysed by threonine aldolase: RHODO2019_16580.
  Ammonia <=> Carbamoyl phosphate. ATP + Ammonia + HCO3- <=> ADP + Carbamoyl phosphate + H2O (R00150, EC 2.7.2.2). Catalysed by carbamate kinase: RHODO2019_08645.
  Pyruvate <=> (S)-Lactate. (S)-Lactate + 2 Ferricytochrome c <=> Pyruvate + 2 Ferrocytochrome c + 2 H+ (R00196, EC 1.1.2.3). Catalysed by L-lactate dehydrogenase (cytochrome): RHODO2019_06425.
  (S)-Lactate <=> Acetate. (S)-Lactate + Oxygen <=> Acetate + CO2 + H2O (R00319, EC 1.13.12.4). Catalysed by lactate 2-monooxygenase: RHODO2019_15605.
  Acetate <=> Acetyl adenylate. ATP + Acetate <=> Diphosphate + Acetyl adenylate (R00316, EC 6.2.1.1). Catalysed by acetyl-CoA synthetase: acs, RHODO2019_13070.
  Acetyl adenylate <=> Acetyl-CoA. Acetyl adenylate + CoA <=> AMP + Acetyl-CoA (R00236, EC 6.2.1.1). Catalysed by acetyl-CoA synthetase: acs, RHODO2019_13070.
  Acetaldehyde <=> Acetate. Acetaldehyde + NAD+ + H2O <=> Acetate + NADH + H+ (R00710, EC 1.2.1.3). Catalysed by aldehyde dehydrogenase (NAD+): RHODO2019_02855.
  Acetyl phosphate <=> Acetate. Acetyl phosphate + H2O <=> Acetate + Orthophosphate (R00317, EC 3.6.1.7). Catalysed by acylphosphatase: RHODO2019_04460.
  Pyruvate <=> L-Cysteine. L-Cysteine + H2O <=> Hydrogen sulfide + Pyruvate + Ammonia (R00782, EC 4.4.1.1, 4.4.1.13). Catalysed by cystathionine gamma-lyase: RHODO2019_04280; cysteine-S-conjugate beta-lyase: RHODO2019_13110.
  L-Cystine <=> Thiocysteine. L-Cystine + H2O <=> Pyruvate + Ammonia + Thiocysteine (R02408, EC 4.4.1.1, 4.4.1.13). Catalysed by cystathionine gamma-lyase: RHODO2019_04280; cysteine-S-conjugate beta-lyase: RHODO2019_13110.
  D-Alanine <=> D-Alanyl-D-alanine. ATP + 2 D-Alanine <=> ADP + Orthophosphate + D-Alanyl-D-alanine (R01150, EC 6.3.2.4). Catalysed by D-alanine-D-alanine ligase: RHODO2019_04285, RHODO2019_15755.
  Pyruvate <=> Mercaptopyruvate. Mercaptopyruvate + Thioredoxin <=> Hydrogen sulfide + Pyruvate + Thioredoxin disulfide (R03105, EC 2.8.1.2). Catalysed by thiosulfate/3-mercaptopyruvate sulfurtransferase: RHODO2019_03265, RHODO2019_13345.
  Pyruvate <=> Acetate. Pyruvate + Ubiquinone + H2O <=> Acetate + Ubiquinol + CO2 (R03145, EC 1.2.5.1). Catalysed by pyruvate dehydrogenase (quinone): RHODO2019_06445.
  L-Cysteine + [Enzyme]-cysteine <=> [Enzyme]-S-sulfanylcysteine. [Enzyme]-cysteine + L-Cysteine <=> [Enzyme]-S-sulfanylcysteine + L-Alanine (R07460, EC 2.8.1.7). Catalysed by cysteine desulfurase: RHODO2019_04085.
  3-Sulfino-L-alanine <=> Hypotaurine. 3-Sulfino-L-alanine <=> Hypotaurine + CO2 (R02466, EC 4.1.1.15). Catalysed by glutamate decarboxylase: RHODO2019_16565.
  Taurine <=> L-Cysteate. L-Cysteate <=> Taurine + CO2 (R01682, EC 4.1.1.15). Catalysed by glutamate decarboxylase: RHODO2019_16565.
  Phosphoenolpyruvate <=> Pyruvate. Nucleoside triphosphate + Pyruvate <=> NDP + Phosphoenolpyruvate (R02320, EC 2.7.1.40). Catalysed by pyruvate kinase: pyk.
  Enolpyruvoyl-2-diphospho-5'-guanosine <=> Dehydro coenzyme F420-0. Enolpyruvoyl-2-diphospho-5'-guanosine + 7,8-Didemethyl-8-hydroxy-5-deazariboflavin <=> GMP + Dehydro coenzyme F420-0 (R12648, EC 2.7.8.28). Catalysed by LPPG:FO 2-phospho-L-lactate transferase: cofD.
  Dehydro coenzyme F420-0 <=> Coenzyme F420-0. Coenzyme F420-0 + FMN <=> Dehydro coenzyme F420-0 + Reduced FMN (R12720, EC 1.3.8.17). Catalysed by dehydro coenzyme F420 reductase / coenzyme F420-0:L-glutamate ligase / coenzyme F420-1:gamma-L-glutamate ligase: RHODO2019_03495.
  Oxaloacetate <=> L-Aspartate. L-Aspartate + H2O + Oxygen <=> Oxaloacetate + Ammonia + Hydrogen peroxide (R00357, EC 1.4.3.16). Catalysed by L-aspartate oxidase: RHODO2019_09630.
  2-Oxoglutarate <=> Succinyl-CoA. 2-Oxoglutarate + CoA + NAD+ <=> Succinyl-CoA + CO2 + NADH + H+ (R08549, EC 1.2.1.105). Catalysed by dihydrolipoyl dehydrogenase: lpdA; multifunctional 2-oxoglutarate metabolism enzyme: RHODO2019_03735.
  D-Glutamate <=> D-Glutamine. D-Glutamine + H2O <=> D-Glutamate + Ammonia (R01579, EC 3.5.1.2). Catalysed by phosphoribosylformylglycinamidine synthase subunit PurQ / glutaminase: purQ.
  2-Methylpropanoyl-CoA <=> 2-Methylprop-2-enoyl-CoA. 2-Methylpropanoyl-CoA + Acceptor <=> 2-Methylprop-2-enoyl-CoA + Reduced acceptor (R02661, EC 1.3.8.5, 1.3.8.7). Catalysed by acyl-CoA dehydrogenase: RHODO2019_06740, RHODO2019_13350, RHODO2019_14195; short-chain 2-methylacyl-CoA dehydrogenase: RHODO2019_14455.
  2-Methylprop-2-enoyl-CoA <=> (S)-3-Hydroxyisobutyryl-CoA. 2-Methylprop-2-enoyl-CoA + H2O <=> (S)-3-Hydroxyisobutyryl-CoA (R04224, EC 4.2.1.17). Catalysed by enoyl-CoA hydratase: RHODO2019_02045; 3-hydroxyacyl-CoA dehydrogenase / enoyl-CoA hydratase / 3-hydroxybutyryl-CoA epimerase: RHODO2019_05760.
  (S)-3-Hydroxyisobutyrate <=> (S)-Methylmalonate semialdehyde. (S)-3-Hydroxyisobutyrate + NAD+ <=> (S)-Methylmalonate semialdehyde + NADH + H+ (R05066, EC 1.1.1.31). Catalysed by 3-hydroxyisobutyrate dehydrogenase: RHODO2019_08320.
  (S)-Methylmalonate semialdehyde <=> Propanoyl-CoA. (S)-Methylmalonate semialdehyde + CoA + NAD+ <=> Propanoyl-CoA + CO2 + NADH + H+ (R00935, EC 1.2.1.27). Catalysed by malonate-semialdehyde dehydrogenase (acetylating) / methylmalonate-semialdehyde dehydrogenase: RHODO2019_16630.
  (S)-Methylmalonate semialdehyde <=> Methylmalonate. (S)-Methylmalonate semialdehyde + NAD+ + H2O <=> Methylmalonate + NADH + H+ (R03869, EC 1.2.1.3). Catalysed by aldehyde dehydrogenase (NAD+): RHODO2019_02855.
  2-Methylpropanoyl-CoA <=> [Dihydrolipoyllysine-residue (2-methylpropanoyl)transferase] S-(2-methylpropanoyl)dihydrolipoyllysine. 2-Methylpropanoyl-CoA + Enzyme N6-(dihydrolipoyl)lysine <=> CoA + [Dihydrolipoyllysine-residue (2-methylpropanoyl)transferase] S-(2-methylpropanoyl)dihydrolipoyllysine (R02662, EC 2.3.1.168). Catalysed by 2-oxoisovalerate dehydrogenase E2 component (dihydrolipoyl transacylase): RHODO2019_17730.
  2-Phenylacetamide <=> Phenylacetic acid. 2-Phenylacetamide + H2O <=> Phenylacetic acid + Ammonia (R02540, EC 3.5.1.4). Catalysed by amidase: RHODO2019_05815, RHODO2019_05820, RHODO2019_07785, RHODO2019_13235.
  2,5-Dihydroxybenzoate <=> Maleylpyruvate. 2,5-Dihydroxybenzoate + Oxygen <=> Maleylpyruvate (R02656, EC 1.13.11.4). Catalysed by gentisate 1,2-dioxygenase: RHODO2019_18220.
  Maleylpyruvate <=> 3-Fumarylpyruvate (R03868, EC 5.2.1.4). Catalysed by maleylpyruvate isomerase: RHODO2019_18230.
  3-Fumarylpyruvate <=> Fumarate + Pyruvate. 3-Fumarylpyruvate + H2O <=> Fumarate + Pyruvate (R01085, EC 3.7.1.5). Catalysed by acylpyruvate hydrolase: RHODO2019_18225.
  L-Phenylalanine <=> 2-Phenylacetamide. L-Phenylalanine + Oxygen <=> 2-Phenylacetamide + CO2 (R00698, EC 1.11.1.21). Catalysed by catalase-peroxidase: katG (RHODO2019_08705), katG (RHODO2019_15055).
  Mandelonitrile <=> Prunasin. Prunasin + H2O <=> Mandelonitrile + D-Glucose (R02558, EC 3.2.1.21). Catalysed by beta-glucosidase: RHODO2019_09330.
  Prunasin <=> Amygdalin. Prunasin + D-Glucose <=> Amygdalin + H2O (R02985, EC 3.2.1.21). Catalysed by beta-glucosidase: RHODO2019_09330.
  Quercetin <=> Isoquercitrin. Isoquercitrin + H2O <=> Quercetin + beta-D-Glucose (R13065, EC 3.2.1.21). Catalysed by beta-glucosidase: RHODO2019_09330.
  4-Coumaryl alcohol <=> p-Hydroxyphenyl lignin (R04007, EC 1.11.1.21). Catalysed by catalase-peroxidase: katG.
  Coniferyl alcohol <=> Guaiacyl lignin (R02596, EC 1.11.1.21). Catalysed by catalase-peroxidase: katG.
  Sinapyl alcohol <=> Syringyl lignin (R03919, EC 1.11.1.21). Catalysed by catalase-peroxidase: katG.
  Itaconate <=> Itaconyl-CoA. ATP + Itaconate + CoA <=> ADP + Orthophosphate + Itaconyl-CoA (R02404, EC 6.2.1.5). Catalysed by succinyl-CoA synthetase alpha subunit: sucD; succinyl-CoA synthetase beta subunit: sucC.
  D-Fructose 6-phosphate <=> D-Fructose 1,6-bisphosphate. Diphosphate + D-Fructose 6-phosphate <=> Orthophosphate + D-Fructose 1,6-bisphosphate (R00764, EC 2.7.1.90). Catalysed by ATP-dependent phosphofructokinase / diphosphate-dependent phosphofructokinase: RHODO2019_04140.
  GTP <=> Guanosine 3'-diphosphate 5'-triphosphate. ATP + GTP <=> AMP + Guanosine 3'-diphosphate 5'-triphosphate (R00429, EC 2.7.6.5). Catalysed by GTP diphosphokinase / guanosine-3',5'-bis(diphosphate) 3'-diphosphatase: RHODO2019_06690.
  Guanosine 3'-diphosphate 5'-triphosphate <=> Guanosine 3',5'-bis(diphosphate). Guanosine 3'-diphosphate 5'-triphosphate + H2O <=> Guanosine 3',5'-bis(diphosphate) + Orthophosphate (R03409, EC 3.6.1.11, 3.6.1.40). Catalysed by exopolyphosphatase / guanosine-5'-triphosphate,3'-diphosphate pyrophosphatase: RHODO2019_01650, RHODO2019_12920.
  Guanosine 3',5'-bis(diphosphate) <=> GDP. Guanosine 3',5'-bis(diphosphate) + H2O <=> GDP + Diphosphate (R00336, EC 3.1.7.2). Catalysed by GTP diphosphokinase / guanosine-3',5'-bis(diphosphate) 3'-diphosphatase: RHODO2019_06690.
  GDP <=> GTP. GTP + Pyruvate <=> GDP + Phosphoenolpyruvate (R00430, EC 2.7.1.40). Catalysed by pyruvate kinase: pyk.
  GTP <=> 3',5'-Cyclic GMP. GTP <=> 3',5'-Cyclic GMP + Diphosphate (R00434, EC 4.6.1.1). Catalysed by adenylate cyclase: RHODO2019_09390, RHODO2019_17225.
  Guanine <=> GMP. GMP + Diphosphate <=> Guanine + 5-Phospho-alpha-D-ribose 1-diphosphate (R01229, EC 2.4.2.8). Catalysed by hypoxanthine phosphoribosyltransferase: hpt (RHODO2019_14970).
  Xanthine <=> Xanthosine 5'-phosphate. Xanthosine 5'-phosphate + Diphosphate <=> Xanthine + 5-Phospho-alpha-D-ribose 1-diphosphate (R02142, EC 2.4.2.8). Catalysed by hypoxanthine phosphoribosyltransferase: hpt.
  Xanthosine 5'-phosphate <=> Xanthosine. Xanthosine 5'-phosphate + H2O <=> Xanthosine + Orthophosphate (R02719, EC 3.1.3.5). Catalysed by 5'-nucleotidase: RHODO2019_14160.
  Xanthosine <=> Xanthine. Xanthosine + Orthophosphate <=> Xanthine + alpha-D-Ribose 1-phosphate (R02297, EC 2.4.2.1). Catalysed by purine-nucleoside phosphorylase: RHODO2019_02900.
  dGTP <=> dGMP. dGTP + H2O <=> dGMP + Diphosphate (R01855, EC 3.6.1.-). Catalysed by XTP/dITP diphosphohydrolase: rdgB (RHODO2019_11760).
  dGTP <=> Deoxyguanosine. dGTP + H2O <=> Deoxyguanosine + Triphosphate (R01856, EC 3.1.5.1). Catalysed by dGTPase: RHODO2019_11090.
  Deoxyguanosine <=> dGMP. dGMP + H2O <=> Deoxyguanosine + Orthophosphate (R01968, EC 3.1.3.5). Catalysed by 5'-nucleotidase: RHODO2019_14160.
  Deoxyguanosine <=> Guanine. Deoxyguanosine + Orthophosphate <=> Guanine + 2-Deoxy-D-ribose 1-phosphate (R01969, EC 2.4.2.1). Catalysed by purine-nucleoside phosphorylase: RHODO2019_02900.
  Tetrahydrofolate <=> 10-Formyltetrahydrofolate. 10-Formyltetrahydrofolate + H2O <=> Formate + Tetrahydrofolate (R00944, EC 3.5.1.10). Catalysed by formyltetrahydrofolate deformylase: purU (RHODO2019_01565).
  Folinic acid <=> 5,10-Methenyltetrahydrofolate. ATP + Folinic acid + H+ <=> ADP + Orthophosphate + 5,10-Methenyltetrahydrofolate (R02301, EC 6.3.3.2). Catalysed by 5-formyltetrahydrofolate cyclo-ligase: RHODO2019_13150.
  Tetrahydrofolate <=> 10-Formyltetrahydrofolate. L-Methionyl-tRNA + 10-Formyltetrahydrofolate <=> Tetrahydrofolate + N-Formylmethionyl-tRNA (R03940, EC 2.1.2.9). Catalysed by methionyl-tRNA formyltransferase: RHODO2019_06990.
  Tetrahydrofolate <=> 5,10-Methenyltetrahydrofolate. 5'-Phosphoribosylglycinamide + 5,10-Methenyltetrahydrofolate + H2O <=> 5'-Phosphoribosyl-N-formylglycinamide + Tetrahydrofolate (R04326, EC 2.1.2.2). Catalysed by phosphoribosylglycinamide formyltransferase 1: purN.
  L-Methionine <=> Methanethiol. O-Acetyl-L-homoserine + Methanethiol <=> L-Methionine + Acetate (R00651, EC 2.5.1.49). Catalysed by O-acetylhomoserine (thiol)-lyase: RHODO2019_02740, RHODO2019_08255.
  Thiosulfate <=> Sulfite. Thiosulfate + Cyanide ion <=> Sulfite + Thiocyanate (R01931, EC 2.8.1.1). Catalysed by thiosulfate/3-mercaptopyruvate sulfurtransferase: RHODO2019_03265, RHODO2019_13345.
  Adenylyl sulfate <=> P1,P4-Bis(5'-adenosyl)tetraphosphate. Adenylyl sulfate + ATP <=> Sulfate + P1,P4-Bis(5'-adenosyl)tetraphosphate (R01618, EC 2.7.7.53). Catalysed by ATP adenylyltransferase: RHODO2019_06600.
  AMP <=> Adenosine. ATP + Adenosine <=> ADP + AMP (R00185, EC 2.7.1.20). Catalysed by adenosine kinase: RHODO2019_10135.
  Adenosine <=> Adenine. Adenosine + Orthophosphate <=> Adenine + alpha-D-Ribose 1-phosphate (R01561, EC 2.4.2.1). Catalysed by purine-nucleoside phosphorylase: RHODO2019_02900; purine-nucleoside/S-methyl-5'-thioadenosine phosphorylase / adenosine deaminase: pgeF.
  AMP <=> Adenine. AMP + Diphosphate <=> Adenine + 5-Phospho-alpha-D-ribose 1-diphosphate (R00190, EC 2.4.2.7). Catalysed by adenine phosphoribosyltransferase: RHODO2019_06685.
  P1,P4-Bis(5'-adenosyl)tetraphosphate <=> ADP. ADP + ATP <=> Orthophosphate + P1,P4-Bis(5'-adenosyl)tetraphosphate (R00126, EC 2.7.7.53). Catalysed by ATP adenylyltransferase: RHODO2019_06600.
  ATP <=> 3',5'-Cyclic AMP. ATP <=> 3',5'-Cyclic AMP + Diphosphate (R00089, EC 4.6.1.1). Catalysed by adenylate cyclase: RHODO2019_09390, RHODO2019_17225.
  dATP <=> dADP. dATP + Pyruvate <=> dADP + Phosphoenolpyruvate (R01138, EC 2.7.1.40). Catalysed by pyruvate kinase: pyk.
  dADP <=> dAMP. ATP + dAMP <=> ADP + dADP (R01547, EC 2.7.4.3). Catalysed by adenylate kinase: RHODO2019_02360.
  dAMP <=> Deoxyadenosine. dAMP + H2O <=> Deoxyadenosine + Orthophosphate (R02088, EC 3.1.3.5). Catalysed by 5'-nucleotidase: RHODO2019_14160.
  Deoxyadenosine <=> Deoxyinosine. Deoxyadenosine + H2O <=> Deoxyinosine + Ammonia (R02556, EC 3.5.4.4). Catalysed by adenosine deaminase: RHODO2019_02830.
  Deoxyadenosine <=> Adenine. Deoxyadenosine + Orthophosphate <=> Adenine + 2-Deoxy-D-ribose 1-phosphate (R02557, EC 2.4.2.1). Catalysed by purine-nucleoside phosphorylase: RHODO2019_02900.
  Dimethyl sulfone <=> Methanesulfonic acid. Dimethyl sulfone + 2 Reduced FMN + 2 Oxygen <=> Methanesulfonic acid + Formaldehyde + 2 FMN + 2 H2O (R10203, EC 1.14.14.35). Catalysed by dimethylsulfone monooxygenase: sfnG (RHODO2019_02670).
  Cob(I)yrinate a,c diamide <=> Adenosyl cobyrinate a,c diamide. Cob(I)yrinate a,c diamide + ATP <=> Adenosyl cobyrinate a,c diamide + Triphosphate (R05220, EC 2.5.1.17). Catalysed by cob(I)alamin adenosyltransferase: RHODO2019_03880; cob(I)alamin adenosyltransferase: cobO.
  1-(5'-Phosphoribosyl)-5-amino-4-imidazolecarboxamide <=> 5-Amino-4-imidazolecarboxyamide. 1-(5'-Phosphoribosyl)-5-amino-4-imidazolecarboxamide + Diphosphate <=> 5-Amino-4-imidazolecarboxyamide + 5-Phospho-alpha-D-ribose 1-diphosphate (R04378, EC 2.4.2.7). Catalysed by adenine phosphoribosyltransferase: RHODO2019_06685.
  Hypoxanthine <=> Deoxyinosine. Deoxyinosine + Orthophosphate <=> Hypoxanthine + 2-Deoxy-D-ribose 1-phosphate (R02748, EC 2.4.2.1). Catalysed by purine-nucleoside phosphorylase: RHODO2019_02900.
  IMP <=> Hypoxanthine. IMP + Diphosphate <=> Hypoxanthine + 5-Phospho-alpha-D-ribose 1-diphosphate (R01132, EC 2.4.2.8). Catalysed by hypoxanthine phosphoribosyltransferase: hpt.
  IMP <=> GMP. IMP + Ammonia + NADP+ <=> GMP + NADPH + H+ (R01134, EC 1.7.1.7). Catalysed by GMP reductase: RHODO2019_08330.
  Dimethylallyl diphosphate <=> tRNA containing 6-isopentenyladenosine. Dimethylallyl diphosphate + tRNA adenine <=> Diphosphate + tRNA containing 6-isopentenyladenosine (R01122, EC 2.5.1.75). Catalysed by tRNA dimethylallyltransferase: miaA (RHODO2019_05300).
  3-Methyl-2-oxobutanoic acid <=> L-Valine. L-Valine + Pyruvate <=> 3-Methyl-2-oxobutanoic acid + L-Alanine (R01215, EC 2.6.1.66). Catalysed by alanine-synthesizing transaminase: RHODO2019_00360.
  3-Methyl-2-oxobutanoic acid <=> [Dihydrolipoyllysine-residue (2-methylpropanoyl)transferase] S-(2-methylpropanoyl)dihydrolipoyllysine. 3-Methyl-2-oxobutanoic acid + Enzyme N6-(lipoyl)lysine <=> [Dihydrolipoyllysine-residue (2-methylpropanoyl)transferase] S-(2-methylpropanoyl)dihydrolipoyllysine + CO2 (R01701, EC 1.2.4.4). Catalysed by 2-oxoisovalerate dehydrogenase E1 component subunit alpha: pdhA; 2-oxoisovalerate dehydrogenase E1 component subunit beta: RHODO2019_17725.
  2-Oxobutanoate <=> 2-(alpha-Hydroxypropyl)thiamine diphosphate. 2-Oxobutanoate + Thiamin diphosphate <=> 2-(alpha-Hydroxypropyl)thiamine diphosphate + CO2 (R10996, EC 1.2.4.4). Catalysed by 2-oxoisovalerate dehydrogenase E1 component subunit alpha: pdhA; 2-oxoisovalerate dehydrogenase E1 component subunit beta: RHODO2019_17725.
  2-(alpha-Hydroxypropyl)thiamine diphosphate <=> Enzyme N6-(S-propyldihydrolipoyl)lysine. 2-(alpha-Hydroxypropyl)thiamine diphosphate + Enzyme N6-(lipoyl)lysine <=> Enzyme N6-(S-propyldihydrolipoyl)lysine + Thiamin diphosphate (R10997, EC 1.2.4.4). Catalysed by 2-oxoisovalerate dehydrogenase E1 component subunit alpha: pdhA; 2-oxoisovalerate dehydrogenase E1 component subunit beta: RHODO2019_17725.
  (S)-3-Methyl-2-oxopentanoic acid <=> [Dihydrolipoyllysine-residue (2-methylpropanoyl)transferase] S-(2-methylbutanoyl)dihydrolipoyllysine. (S)-3-Methyl-2-oxopentanoic acid + Enzyme N6-(lipoyl)lysine <=> [Dihydrolipoyllysine-residue (2-methylpropanoyl)transferase] S-(2-methylbutanoyl)dihydrolipoyllysine + CO2 (R04225, EC 1.2.4.4). Catalysed by 2-oxoisovalerate dehydrogenase E1 component subunit alpha: pdhA; 2-oxoisovalerate dehydrogenase E1 component subunit beta: RHODO2019_17725.
  (S)-2-Methylbutanoyl-CoA <=> [Dihydrolipoyllysine-residue (2-methylpropanoyl)transferase] S-(2-methylbutanoyl)dihydrolipoyllysine. (S)-2-Methylbutanoyl-CoA + Enzyme N6-(dihydrolipoyl)lysine <=> CoA + [Dihydrolipoyllysine-residue (2-methylpropanoyl)transferase] S-(2-methylbutanoyl)dihydrolipoyllysine (R03174, EC 2.3.1.168). Catalysed by 2-oxoisovalerate dehydrogenase E2 component (dihydrolipoyl transacylase): RHODO2019_17730.
  alpha-D-Glucose <=> D-Fructose (R00878, EC 5.3.1.5). Catalysed by xylose isomerase: xylA (RHODO2019_02940).
  D-Fructose <=> D-Fructose 6-phosphate. ATP + D-Fructose <=> ADP + D-Fructose 6-phosphate (R00760, EC 2.7.1.4). Catalysed by fructokinase: RHODO2019_13915.
  D-Fructose 1-phosphate <=> Glycerone phosphate. D-Fructose 1-phosphate <=> Glycerone phosphate + D-Glyceraldehyde (R02568, EC 4.1.2.13). Catalysed by fructose-bisphosphate aldolase, class I: RHODO2019_05995; fructose-bisphosphate aldolase, class II: fbaA, RHODO2019_18470.
  alpha-D-Glucose <=> beta-D-Glucose (R01602, EC 5.1.3.3). Catalysed by aldose 1-epimerase: RHODO2019_06140, RHODO2019_13920.
  beta-D-Glucose <=> beta-D-Glucose 6-phosphate. ATP + beta-D-Glucose <=> ADP + beta-D-Glucose 6-phosphate (R01600, EC 2.7.1.2). Catalysed by glucokinase: RHODO2019_10005, RHODO2019_17360, RHODO2019_17515.
  beta-D-Glucose <=> beta-D-Glucose 6-phosphate. Polyphosphate + beta-D-Glucose <=> Polyphosphate + beta-D-Glucose 6-phosphate (R02187, EC 2.7.1.63). Catalysed by polyphosphate glucokinase: RHODO2019_05545.
  alpha-D-Glucose <=> Dextrin. Dextrin + H2O <=> D-Glucose + Dextrin (R01791, EC 3.2.1.10). Catalysed by oligo-1,6-glucosidase: RHODO2019_12765.
  CTP <=> CMP. CTP + H2O <=> CMP + Diphosphate (R00515, EC 3.6.1.-). Catalysed by nucleoside triphosphate pyrophosphatase: RHODO2019_03270.
  CMP <=> Cytidine. CMP + H2O <=> Cytidine + Orthophosphate (R00511, EC 3.1.3.5). Catalysed by 5'-nucleotidase: RHODO2019_14160.
  Cytidine <=> Uridine. Cytidine + H2O <=> Uridine + Ammonia (R01878, EC 3.5.4.5). Catalysed by cytidine deaminase: RHODO2019_02820.
  Uracil <=> Pseudouridine 5'-phosphate. Uracil + D-Ribose 5-phosphate <=> Pseudouridine 5'-phosphate + H2O (R01055, EC 4.2.1.70). Catalysed by pseudouridylate synthase: RHODO2019_05510.
  CDP <=> CMP. ATP + CMP <=> ADP + CDP (R00512, EC 2.7.4.25). Catalysed by CMP/dCMP kinase: cmk (RHODO2019_08785).
  dCTP <=> dUTP. dCTP + H2O <=> dUTP + Ammonia (R02325, EC 3.5.4.13). Catalysed by dCTP deaminase: dcd (RHODO2019_17900).
  dUDP <=> dUMP. ATP + dUMP <=> ADP + dUDP (R02098, EC 2.7.4.9). Catalysed by dTMP kinase: RHODO2019_03560.
  Cadaverine <=> 5-Aminopentanal. Cadaverine + H2O + Oxygen <=> 5-Aminopentanal + Ammonia + Hydrogen peroxide (R06740, EC 1.4.3.21). Catalysed by primary-amine oxidase: RHODO2019_19000.
  L-Serine <=> L-Cysteine. L-Serine + Hydrogen sulfide <=> L-Cysteine + H2O (R00891, EC 4.2.1.22). Catalysed by cystathionine beta-synthase: RHODO2019_12880.
  L-Serine <=> 5,10-Methylenetetrahydromethanopterin. L-Serine + 5,6,7,8-Tetrahydromethanopterin <=> 5,10-Methylenetetrahydromethanopterin + Glycine + H2O (R09099, EC 2.1.2.1). Catalysed by glycine hydroxymethyltransferase: RHODO2019_03820.
  D-Glycerate <=> 2-Hydroxy-3-oxopropanoate. D-Glycerate + NAD+ <=> 2-Hydroxy-3-oxopropanoate + NADH + H+ (R01745, EC 1.1.1.60). Catalysed by 2-hydroxy-3-oxopropionate reductase: RHODO2019_13775.
  D-Glycerate <=> 2-Hydroxy-3-oxopropanoate. D-Glycerate + NADP+ <=> 2-Hydroxy-3-oxopropanoate + NADPH + H+ (R01747, EC 1.1.1.60). Catalysed by 2-hydroxy-3-oxopropionate reductase: RHODO2019_13775.
  Chitobiose <=> N-Acetyl-D-glucosamine. Chitobiose + H2O <=> 2 N-Acetyl-D-glucosamine (R00022, EC 3.2.1.52). Catalysed by beta-N-acetylhexosaminidase: RHODO2019_16200.
  Uroporphyrinogen I <=> Coproporphyrinogen I. Uroporphyrinogen I <=> Coproporphyrinogen I + 4 CO2 (R04972, EC 4.1.1.37). Catalysed by uroporphyrinogen decarboxylase: hemE.
  Protoporphyrin <=> Magnesium protoporphyrin. ATP + Protoporphyrin + Magnesium cation + H2O <=> ADP + Orthophosphate + Magnesium protoporphyrin + 2 H+ (R03877, EC 6.6.1.1). Catalysed by magnesium chelatase subunit D: RHODO2019_04705; magnesium chelatase subunit I: RHODO2019_07790.
  Heme <=> Heme O. Heme + H2O + trans,trans-Farnesyl diphosphate <=> Heme O + Diphosphate (R07411, EC 2.5.1.141). Catalysed by heme o synthase: RHODO2019_07110.
  Heme O <=> Heme A. Heme O + H2O + 2 Acceptor <=> Heme A + 2 Reduced acceptor (R07412, EC 1.17.99.9). Catalysed by heme a synthase: RHODO2019_07130.
  Hydroxyproline <=> L-1-Pyrroline-3-hydroxy-5-carboxylate. Hydroxyproline + NAD+ <=> L-1-Pyrroline-3-hydroxy-5-carboxylate + NADH + H+ (R03291, EC 1.5.1.2). Catalysed by pyrroline-5-carboxylate reductase: proC.
